Path2Models BMID000000141987: Butanoate metabolism
Organism: Acinetobacter calcoaceticus (strain PHEA-2)
30 reactions and 65 genes.
The model assigns no subsystems; reactions are grouped by the KEGG pathway of their KEGG reaction, so a group may be only a fragment of its pathway. Arrows are two-way because the pipeline did not curate directions.

- CoA + poly(3-hydroxybutyrate) <=> (R)-3-hydroxybutanoyl-CoA(4-) in the intracellular. R04254 (EC 2.3.1.-), encoded by phaC1 [BDGL_001729].
- (R)-3-hydroxybutanoyl-CoA(4-) <=> (S)-3-hydroxybutanoyl-CoA(4-) in the intracellular. (S)-3-Hydroxybutanoyl-CoA 3-epimerase (EC 5.1.2.3), encoded by fadJ [BDGL_002315] or fadB [BDGL_003212] or MetaCyc_GH86_2350_MONOMER or MetaCyc_GH86_2351_MONOMER.
- H(+) + NADH(2-) + acetoacetyl-CoA(4-) <=> (S)-3-hydroxybutanoyl-CoA(4-) + NAD(+) in the intracellular. (S)-3-Hydroxybutanoyl-CoA:NAD+ oxidoreductase (EC 1.1.1.157, 1.1.1.211, 1.1.1.35), encoded by fadJ [BDGL_002315] or fadB [BDGL_003212] or paaH [BDGL_000690] or dcaH [BDGL_000733].
- H2O + crotonoyl-CoA(4-) <=> (S)-3-hydroxybutanoyl-CoA(4-) in the intracellular. (S)-3-Hydroxybutanoyl-CoA hydro-lyase (EC 4.2.1.-, 4.2.1.116, 4.2.1.17, 4.2.1.55), encoded by paaF [BDGL_000688] or fadJ [BDGL_002315] or fadB1 [BDGL_003033] or fadB [BDGL_003212] or MetaCyc_GH86_226_MONOMER or MetaCyc_GH86_692_MONOMER or MetaCyc_GH86_699_MONOMER or MetaCyc_GH86_700_MONOMER or MetaCyc_GH86_739_MONOMER or MetaCyc_GH86_746_MONOMER or MetaCyc_GH86_760_MONOMER or MetaCyc_GH86_970_MONOMER or MetaCyc_GH86_2040_MONOMER or MetaCyc_GH86_2507_MONOMER or MetaCyc_GH86_3087_MONOMER or MetaCyc_GH86_3088_MONOMER or MetaCyc_GH86_3552_MONOMER.
- H(+) + acetoacetyl-CoA(4-) + NADPH <=> (S)-3-hydroxybutanoyl-CoA(4-) + NADP(+) in the intracellular. (S)-3-Hydroxybutanoyl-CoA:NADP+ oxidoreductase (EC 1.1.1.157, 1.1.1.35), encoded by paaH [BDGL_000690] or dcaH [BDGL_000733] or fadJ [BDGL_002315] or fadB [BDGL_003212].
- 2 H(+) + succinate(2-) + NADPH <=> 4-oxobutanoate + H2O + NADP(+) in the intracellular. Succinate-semialdehyde:NADP+ oxidoreductase (EC 1.2.1.16, 1.2.1.79), encoded by gabD [BDGL_000120] or gabD [BDGL_000710] or gabD [BDGL_002743] or MetaCyc_GH86_126_MONOMER or MetaCyc_GH86_721_MONOMER or MetaCyc_GH86_2797_MONOMER.
- H(+) + butanoyl-CoA + NADPH <=> butanal + CoA + NADP(+) in the intracellular. butanal:NADP+ oxidoreductase (CoA-acylating) (EC 1.2.1.10, 1.2.1.57), no gene assigned.
- H(+) + NADH(2-) + butanal <=> butan-1-ol + NAD(+) in the intracellular. R03544 (EC 1.1.1.-), no gene assigned.
- H(+) + butanal + NADPH <=> butan-1-ol + NADP(+) in the intracellular. R03545 (EC 1.1.1.-), no gene assigned.
- (R)-3-hydroxybutanoate + NAD(+) <=> H(+) + NADH(2-) + acetoacetate in the intracellular. (R)-3-Hydroxybutanoate:NAD+ oxidoreductase (EC 1.1.1.30), encoded by bdhA [BDGL_001106] or MetaCyc_GH86_1118_MONOMER.
- acetoacetate + acetyl-CoA(4-) <=> (3S)-3-hydroxy-3-methylglutaryl-CoA(5-) in the intracellular. (S)-3-hydroxy-3-methylglutaryl-CoA acetoacetate-lyase (acetyl-CoA-forming) (EC 4.1.3.4), encoded by mvaB [BDGL_000747] or hmgCl [BDGL_001217] or MetaCyc_GH86_758_MONOMER or MetaCyc_GH86_1229_MONOMER.
- acetoacetate + succinyl-CoA(5-) <=> acetoacetyl-CoA(4-) + succinate(2-) in the intracellular. succinyl-CoA:acetoacetate CoA-transferase (EC 2.8.3.5), encoded by atoA [BDGL_001096] or atoD [BDGL_001097].
- CoA + acetoacetyl-CoA(4-) <=> 2 acetyl-CoA(4-) in the intracellular. Acetyl-CoA:acetyl-CoA C-acetyltransferase (EC 2.3.1.16, 2.3.1.9), encoded by dcaF [BDGL_000732] or thlA [BDGL_001094] or fadI [BDGL_001535] or thlA [BDGL_002304] or fadA [BDGL_002313].
- CoA + pyruvate <=> acetyl-CoA(4-) + formate in the intracellular. Acetyl-CoA:formate C-acetyltransferase (EC 1.97.1.4, 2.3.1.54), encoded by acoA [BDGL_001061] or acoB [BDGL_001062] or acoC [BDGL_001063] or acoD [BDGL_001064] or lpdG [BDGL_002147] or pdhD [BDGL_002394] or aceF [BDGL_002793] or aceE [BDGL_002794].
- H(+) + CO(2) + reduced ferredoxin + acetyl-CoA(4-) <=> CoA + oxidized ferredoxin + pyruvate in the intracellular. pyruvate:ferredoxin 2-oxidoreductase (CoA-acetylating) (EC 1.2.7.-, 1.2.7.1), encoded by acoA [BDGL_001061] or acoB [BDGL_001062] or acoC [BDGL_001063] or acoD [BDGL_001064] or lpdG [BDGL_002147] or pdhD [BDGL_002394] or aceF [BDGL_002793] or aceE [BDGL_002794].
- H(+) + 2 pyruvate <=> CO(2) + 2-acetyllactate in the intracellular. pyruvate:pyruvate acetaldehydetransferase (decarboxylating) (EC 2.2.1.6, 4.1.3.18), encoded by BDGL_000235 or ilvI [BDGL_003453] or ilvH [BDGL_003454] or MetaCyc_GH86_3524_MONOMER or MetaCyc_GH86_3525_MONOMER.
- (R)-malate(2-) + NAD(+) <=> NADH(2-) + CO(2) + pyruvate in the intracellular. (R)-Malate:NAD+ oxidoreductase (decarboxylating) (EC 1.1.1.83), encoded by yeaU [BDGL_000116].
- H(+) + L-glutamate <=> CO(2) + 4-aminobutanoate in the intracellular. L-glutamate 1-carboxy-lyase (4-aminobutanoate-forming) (EC 4.1.1.15, 4.1.1.19), encoded by MetaCyc_GH86_97_MONOMER.
- 4-oxobutanoate + L-glutamate <=> 4-aminobutanoate + 2-oxoglutarate in the intracellular. 4-aminobutanoate:2-oxoglutarate aminotransferase (EC 2.6.1.19), encoded by gabT [BDGL_002744] or MetaCyc_GH86_2798_MONOMER.
- 4-oxobutanoate + L-alanine zwitterion <=> 4-aminobutanoate + pyruvate in the intracellular. 4-aminobutyrate transaminase (pyruvate dependent) (EC 2.6.1.-, 2.6.1.96), encoded by gabT [BDGL_002744].
- H(+) + trans-glutaconyl-CoA <=> CO(2) + crotonoyl-CoA(4-) in the intracellular. Glutaconyl-1-CoA carboxy-lyase (EC 1.3.8.6, 4.1.1.70), encoded by MetaCyc_GH86_3642_MONOMER.
- H(+) + crotonoyl-CoA(4-) + FADH2 <=> H(+) + butanoyl-CoA + FAD in the intracellular. Butanoyl-CoA:oxygen 2-oxidoreductase (EC 1.3.3.6, 1.3.8.1, 1.3.8.7, 1.3.99.-, 1.3.99.2, 1.3.99.3), encoded by fadE [BDGL_001824].
- H(+) + NADH(2-) + crotonoyl-CoA(4-) <=> butanoyl-CoA + NAD(+) in the intracellular. Butanoyl-CoA:(acceptor) 2,3-oxidoreductase (EC 1.3.1.44, 1.3.8.1, 1.3.99.2), encoded by fadE [BDGL_001824].
- acetyl-CoA(4-) + butyrate <=> butanoyl-CoA + acetate in the intracellular. Butanoyl-CoA:acetate CoA-transferase (EC 2.8.3.8), encoded by MetaCyc_GH86_1108_MONOMER.
- 2 H(+) + NADH(2-) + succinate(2-) <=> 4-oxobutanoate + H2O + NAD(+) in the intracellular. Succinate-semialdehyde:NAD+ oxidoreductase (EC 1.2.1.16, 1.2.1.24), encoded by gabD [BDGL_000120] or gabD [BDGL_000710] or gabD [BDGL_002743].
- H(+) + NADH(2-) + (R)-acetoin <=> (R,R)-butane-2,3-diol + NAD(+) in the intracellular. (R,R)-Butane-2,3-diol:NAD+ oxidoreductase (EC 1.1.1.4), encoded by budC [BDGL_001065] or bdh1 [BDGL_001066] or MetaCyc_GH86_1078_MONOMER.
- H(+) + NADH(2-) + butane-2,3-dione <=> (R)-acetoin + NAD(+) in the intracellular. (R)-Acetoin:NAD+ oxidoreductase (EC 1.1.1.303, 1.1.1.4, 1.1.1.5), encoded by budC [BDGL_001065] or bdh1 [BDGL_001066].
- H2O + crotonoyl-CoA(4-) <=> (R)-3-hydroxybutanoyl-CoA(4-) in the intracellular. (3R)-3-Hydroxybutanoyl-CoA hydro-lyase (EC 1.1.1.36, 4.2.1.55), no gene assigned.
- succinate(2-) + Ubiquinone <=> Ubiquinol + fumarate(2-) in the intracellular. Succinate:ubiquinone oxidoreductase (EC 1.3.5.1), encoded by sdhB [BDGL_002152] or sdhA [BDGL_002153] or sdhD [BDGL_002154] or sdhC [BDGL_002155].
- fumarate(2-) <=> maleate(2-) in the intracellular. Maleate cis-trans-isomerase (EC 5.2.1.1), no gene assigned.